One subsystem of L_lactis_NZ9000 (DriesClose/Validation-PaRMMoSaHN), a genome-scale metabolic model of an organism or community that the file does not name: 34 reactions and 7 genes.

1. D-Fructose 1-phosphate D-glyceraldehyde-3-phosphate-lyase, EC 4.1.2.13, 4.1.2.7
   D-fructose-1-phosphate <=> Glycerone-phosphate + D-Glyceraldehyde  (cytosol)
   Genes: KDHFCO_11230

2. D-fructose-1,6-bisphosphate D-glyceraldehyde-3-phosphate-lyase (glycerone-phosphate-forming), EC 4.1.2.13, 4.1.2.7
   D-fructose-1,6-bisphosphate <=> Glycerone-phosphate + Glyceraldehyde3-phosphate  (cytosol)
   Genes: KDHFCO_11230

3. Sedoheptulose 1,7-bisphosphate D-glyceraldehyde-3-phosphate-lyase, EC 4.1.2.13, 4.1.2.7
   Sedoheptulose 1,7-bisphosphate <=> Glycerone-phosphate + D-Erythrose4-phosphate  (cytosol)
   Genes: KDHFCO_11230

4. beta-D-fructose-1,6-bisphosphate D-glyceraldehyde-3-phosphate-lyase (glycerone-phosphate-forming), EC 4.1.2.13, 4.1.2.7
   1,6-di-O-phosphonato-beta-D-fructofuranose <=> Glycerone-phosphate + Glyceraldehyde3-phosphate  (cytosol)
   Genes: KDHFCO_11230

5. D-Fructose 6-phosphate:D-glyceraldehyde-3-phosphate glycolaldehyde transferase, EC 2.2.1.1
   D-fructose-6-phosphate + Glyceraldehyde3-phosphate <=> D-Xylulose5-phosphate + D-Erythrose4-phosphate  (cytosol)
   Genes: KDHFCO_04545

6. D-Ribulose-5-phosphate 3-epimerase, EC 5.1.3.1
   D-Ribulose5-phosphate <=> D-Xylulose5-phosphate  (cytosol)
   Genes: KDHFCO_05000 or KDHFCO_11400

7. Sedoheptulose-7-phosphate:D-glyceraldehyde-3-phosphate glycolaldehyde transferase, EC 2.2.1.1
   Glyceraldehyde3-phosphate + Sedoheptulose7-phosphate <=> ribose-5-phosphate + D-Xylulose5-phosphate  (cytosol)
   Genes: KDHFCO_04545

8. D-ribose-5-phosphate aldose-ketose-isomerase, EC 5.3.1.6
   ribose-5-phosphate <=> D-Ribulose5-phosphate  (cytosol)
   Genes: KDHFCO_13065

9. D-ribose-5-phosphate aldose-ketose-isomerase, EC 5.3.1.6
   alpha-D-Ribose 5-phosphate <=> D-Ribulose5-phosphate  (cytosol)
   Genes: KDHFCO_13065

10. sedoheptulose-7-phosphate:D-glyceraldehyde-3-phosphate glycolaldehydetransferase, EC 2.2.1.1
   ribose-5-phosphate + Aminofructose 6-phosphate <=> Sedoheptulose7-phosphate + Iminoerythrose 4-phosphate  (cytosol)
   Genes: KDHFCO_04545

11. sedoheptulose-7-phosphate:D-glyceraldehyde-3-phosphate glyceronetransferase, EC 2.2.1.2
   Glyceraldehyde3-phosphate + Sedoheptulose7-phosphate <=> D-fructose-6-phosphate + D-Erythrose4-phosphate  (cytosol)

12. ATP:D-fructose-6-phosphate 1-phosphotransferase, EC 2.7.1.11
   ATP + D-fructose-6-phosphate => H+ + ADP + D-fructose-1,6-bisphosphate  (cytosol)
   Genes: KDHFCO_05860

13. CTP:D-fructose-6-phosphate 1-phosphotransferase, EC 2.7.1.11
   CTP + D-fructose-6-phosphate => H+ + CDP + D-fructose-1,6-bisphosphate  (cytosol)
   Genes: KDHFCO_05860

14. UTP:D-fructose-6-phosphate 1-phosphotransferase, EC 2.7.1.11
   UTP + D-fructose-6-phosphate => H+ + UDP + D-fructose-1,6-bisphosphate  (cytosol)
   Genes: KDHFCO_05860

15. ITP:D-fructose-6-phosphate 1-phosphotransferase, EC 2.7.1.11
   ITP + D-fructose-6-phosphate => H+ + IDP + D-fructose-1,6-bisphosphate  (cytosol)
   Genes: KDHFCO_05860

16. beta-D-Fructose 6-phosphate:D-glyceraldehyde-3-phosphate glycolaldehyde transferase, EC 2.2.1.1
   Glyceraldehyde3-phosphate + 6-O-phosphonato-beta-D-fructofuranose <=> D-Xylulose5-phosphate + D-Erythrose4-phosphate  (cytosol)
   Genes: KDHFCO_04545

17. D-xylulose-5-phosphate:thiamin diphosphate glycolaldehydetransferase, EC 2.2.1.1
   TPP + D-Xylulose5-phosphate <=> Glyceraldehyde3-phosphate + 2-(1,2-Dihydroxyethyl)-TPP  (cytosol)
   Genes: KDHFCO_04545

18. Sedoheptulose-7-phosphate:D-glyceraldehyde-3-phosphate glycolaldehyde transferase, EC 2.2.1.1
   Glyceraldehyde3-phosphate + Sedoheptulose7-phosphate <=> D-Xylulose5-phosphate + alpha-D-Ribose 5-phosphate  (cytosol)
   Genes: KDHFCO_04545

19. sedoheptulose-7-phosphate:D-glyceraldehyde-3-phosphate glycolaldehydetransferase, EC 2.2.1.1
   Aminofructose 6-phosphate + alpha-D-Ribose 5-phosphate <=> Sedoheptulose7-phosphate + Iminoerythrose 4-phosphate  (cytosol)
   Genes: KDHFCO_04545

20. ATP:Sedoheptulose 7-phosphate 1-phosphotransferase, EC 2.7.1.11
   ATP + Sedoheptulose7-phosphate => H+ + ADP + Sedoheptulose 1,7-bisphosphate  (cytosol)
   Genes: KDHFCO_05860

21. CTP:Sedoheptulose 7-phosphate 1-phosphotransferase, EC 2.7.1.11
   CTP + Sedoheptulose7-phosphate => H+ + CDP + Sedoheptulose 1,7-bisphosphate  (cytosol)
   Genes: KDHFCO_05860

22. UTP:Sedoheptulose 7-phosphate 1-phosphotransferase, EC 2.7.1.11
   UTP + Sedoheptulose7-phosphate => H+ + UDP + Sedoheptulose 1,7-bisphosphate  (cytosol)
   Genes: KDHFCO_05860

23. ITP:Sedoheptulose 7-phosphate 1-phosphotransferase, EC 2.7.1.11
   ITP + Sedoheptulose7-phosphate => H+ + IDP + Sedoheptulose 1,7-bisphosphate  (cytosol)
   Genes: KDHFCO_05860

24. D-Sedoheptulose-7-phosphate:thiamin diphosphate glycolaldehydetransferase, EC 2.2.1.1
   TPP + Sedoheptulose7-phosphate <=> ribose-5-phosphate + 2-(1,2-Dihydroxyethyl)-TPP  (cytosol)
   Genes: KDHFCO_04545

25. D-Sedoheptulose-7-phosphate:thiamin diphosphate glycolaldehydetransferase, EC 2.2.1.1
   TPP + Sedoheptulose7-phosphate <=> 2-(1,2-Dihydroxyethyl)-TPP + alpha-D-Ribose 5-phosphate  (cytosol)
   Genes: KDHFCO_04545

26. ATP:D-tagatose-6-phosphate 1-phosphotransferase, EC 2.7.1.11
   ATP + D-Tagatose 6-phosphate => H+ + ADP + D-Tagatose 1,6-biphosphate  (cytosol)
   Genes: KDHFCO_05860 or KDHFCO_08145

27. CTP:D-Tagatose 6-phosphate 1-phosphotransferase, EC 2.7.1.11
   CTP + D-Tagatose 6-phosphate => H+ + CDP + D-Tagatose 1,6-biphosphate  (cytosol)
   Genes: KDHFCO_05860

28. UTP:D-Tagatose 6-phosphate 1-phosphotransferase, EC 2.7.1.11
   UTP + D-Tagatose 6-phosphate => H+ + UDP + D-Tagatose 1,6-biphosphate  (cytosol)
   Genes: KDHFCO_05860

29. ITP:D-Tagatose 6-phosphate 1-phosphotransferase, EC 2.7.1.11
   ITP + D-Tagatose 6-phosphate => H+ + IDP + D-Tagatose 1,6-biphosphate  (cytosol)
   Genes: KDHFCO_05860

30. CTP:D-fructose-6-phosphate 1-phosphotransferase, EC 2.7.1.11
   CTP + 6-O-phosphonato-beta-D-fructofuranose => H+ + CDP + 1,6-di-O-phosphonato-beta-D-fructofuranose  (cytosol)
   Genes: KDHFCO_05860

31. UTP:D-fructose-6-phosphate 1-phosphotransferase, EC 2.7.1.11
   UTP + 6-O-phosphonato-beta-D-fructofuranose => H+ + UDP + 1,6-di-O-phosphonato-beta-D-fructofuranose  (cytosol)
   Genes: KDHFCO_05860

32. ITP:D-fructose-6-phosphate 1-phosphotransferase, EC 2.7.1.11
   ITP + 6-O-phosphonato-beta-D-fructofuranose => H+ + IDP + 1,6-di-O-phosphonato-beta-D-fructofuranose  (cytosol)
   Genes: KDHFCO_05860

33. ATP:D-fructose-6-phosphate 1-phosphotransferase, EC 2.7.1.11
   ATP + 6-O-phosphonato-beta-D-fructofuranose => H+ + ADP + 1,6-di-O-phosphonato-beta-D-fructofuranose  (cytosol)
   Genes: KDHFCO_05860

34. Ribulose Phosphate 3 Epimerase, EC 5.1.3.1
   L-ribulose-5-phosphate <=> L-Xylulose 5-phosphate  (cytosol)
   Genes: KDHFCO_05000 or KDHFCO_11400

Subsystem: formaldehyde assimilation II (assimilatory RuMP Cycle)